AGORA 1.03 Fusobacterium periodonticum 1_1_41FAA: Pentose phosphate pathway
Organism: Fusobacterium periodonticum 1_1_41FAA
9 reactions and 8 genes.

1. 2-dehydro-3-deoxy-D-gluconate-6-phosphate (EDA_R)
   2-Dehydro-3-deoxy-D-gluconate 6-phosphate <=> Glyceraldehyde 3-phosphate + pyruvate  (cytosol)
   Genes: 469621.3.peg.1474

2. Transaldolase (TALA), EC 2.2.1.2
   Glyceraldehyde 3-phosphate + Sedoheptulose 7-phosphate <=> D-Erythrose 4-phosphate + D-Fructose 6-phosphate  (cytosol)

3. Sedoheptulose 1,7-bisphosphate D-glyceraldehyde-3-phosphate-lyase (FBA3), EC 4.1.2, 4.1.2.13
   Sedoheptulose 1,7-bisphosphate <=> Dihydroxyacetone phosphate + D-Erythrose 4-phosphate  (cytosol)
   Genes: 469621.3.peg.1356

4. Transketolase (TKT2), EC 2.2.1.1
   D-Erythrose 4-phosphate + D-xylulose 5-phosphate(2-) <=> D-Fructose 6-phosphate + Glyceraldehyde 3-phosphate  (cytosol)
   Genes: 469621.3.peg.709 and 469621.3.peg.710

5. Transketolase (TKT1), EC 2.2.1.1
   alpha-D-Ribose 5-phosphate + D-xylulose 5-phosphate(2-) <=> Glyceraldehyde 3-phosphate + Sedoheptulose 7-phosphate  (cytosol)
   Genes: 469621.3.peg.709 and 469621.3.peg.710

6. ATPSedoheptulose 7-phosphate 1-phosphotransferase (PFK_3), EC 2.7.1, 2.7.1.11
   ATP + Sedoheptulose 7-phosphate => ADP + H+ + Sedoheptulose 1,7-bisphosphate  (cytosol)
   Genes: 469621.3.peg.1304

7. Phosphoribosylpyrophosphate Synthetase (PRPPS), EC 2.7.6.1
   ATP + alpha-D-Ribose 5-phosphate <=> AMP + H+ + 5-Phospho-alpha-D-ribose 1-diphosphate  (cytosol)
   Genes: 469621.3.peg.1517

8. Ribose-5-Phosphate Isomerase (RPI), EC 5.3.1.6
   alpha-D-Ribose 5-phosphate <=> D-ribulose 5-phosphate(2-)  (cytosol)
   Genes: 469621.3.peg.1866

9. Ribulose 5-Phosphate 3-Epimerase (RPE), EC 5.1.3.1
   D-ribulose 5-phosphate(2-) <=> D-xylulose 5-phosphate(2-)  (cytosol)
   Genes: 469621.3.peg.1675